One subsystem of AGORA2 Enterococcus faecium VAN 335, a genome-scale metabolic model of Enterococcus faecium VAN 335, version 2.01: 8 reactions and 7 genes.

reaction | equation | compartment | EC | gene rule | PMID
5aizc decarboxylase | 5-amino-1-(5-phospho-D-ribosyl)imidazole-4-carboxylate + H+ → 5-amino-1-(5-phospho-D-ribosyl)imidazole + CO2 | cytosol | 4.1.1.21 | (SKW_RS14460 and SKW_RS14455) or SKW_RS14455 or SKW_RS14460 | -
adenosine hydrolase | Adenosine + H2O → Adenine + D-ribose | cytosol | 3.2.2.8 | SKW_RS15275 | -
Purine-Nucleoside Phosphorylase (Deoxyadenosine) | 2-deoxyadenosine + phosphate ⇌ 2-Deoxy-D-ribose 1-phosphate + Adenine | cytosol | 2.4.2.1 | SKW_RS03740 or SKW_RS03745 | -
Purine-Nucleoside Phosphorylase (Deoxyguanosine) | Deoxyguanosine + phosphate ⇌ 2-Deoxy-D-ribose 1-phosphate + Guanine | cytosol | 2.4.2.1, 2.4.2.4 | SKW_RS03745 or SKW_RS03740 | -
Purine-Nucleoside Phosphorylase (Deoxyinosine) | Deoxyinosine + phosphate ⇌ 2-Deoxy-D-ribose 1-phosphate + Hypoxanthine | cytosol | 2.4.2.1, 2.4.2.4 | SKW_RS03745 or SKW_RS03740 | -
Purine-Nucleoside Phosphorylase (Inosine) | Inosine + phosphate ⇌ Hypoxanthine + alpha-D-Ribose 1-phosphate | cytosol | 2.4.2.1, 2.4.2.15 | SKW_RS03740 or SKW_RS03745 | -
Purine-Nucleoside Phosphorylase (Guanosine) | Guanosine + phosphate ⇌ Guanine + alpha-D-Ribose 1-phosphate | cytosol | 2.4.2.1, 2.4.2.15 | SKW_RS03740 or SKW_RS03745 | -
xanthine phosphoribosyltransferase | 5-Phospho-alpha-D-ribose 1-diphosphate + Xanthine → Diphosphate + Xanthosine 5-phosphate | cytosol | 2.4.2.22, 2.4.2.8 | SKW_RS07075 or SKW_RS14470 | -

Subsystem: Purine catabolism